NAD Metabolism in an organism or community that the file does not name
Subsystem of SRR9206184.asm1 (Gibbons-Lab/2021_microbiome_course_data), a genome-scale metabolic model of an organism or community that the file does not name. It holds 5 reactions and 3 genes.
The model file names no subsystems; reactions are grouped by the subsystem or pathway that their identifiers have in BiGG, VMH, KEGG or MetaCyc, so a group may be only a fragment of its pathway.

- ATP + Deamino-NAD+ + L-Glutamine + H2O -> AMP + L-Glutamate + H+ + Nicotinamide adenine dinucleotide + Diphosphate in the cytosol. Nicotinate-mononucleotide adenylyltransferase (EC 6.3.5.1), encoded by k141_107_59.
- H2O + NMN -> Phosphate + N Ribosylnicotinamide in the cytosol. Nicotinamide ribonucleotide phosphohydrolase (EC 3.1.3.-, 3.1.3.5), encoded by k141_86_25.
- Phosphate + N Ribosylnicotinamide <-> H+ + Nicotinamide + Alpha-D-Ribose 1-phosphate in the cytosol. Purine nucleoside phosphorylase (EC 2.4.2.1), encoded by k141_18_11.
- H+ + Nicotinate + Alpha-D-Ribose 1-phosphate -> Nicotinate D-ribonucleoside + Phosphate in the cytosol. Nucleotide phosphatase (EC 2.4.2.1), encoded by k141_18_11.
- H2O + Nicotinate D-ribonucleotide -> Nicotinate D-ribonucleoside + Phosphate in the cytosol. 5'-nucleotidase (EC 3.1.3.-, 3.1.3.5), encoded by k141_86_25.

Genes: k141_107_59, k141_86_25, k141_18_11